Purine and Pyrimidine Biosynthesis in Yarrowia lipolytica CLIB122
Subsystem of No description (dengxiao01/model_contorl), a genome-scale metabolic model of Yarrowia lipolytica CLIB122. It holds 5 reactions and 5 genes.
The model file names no subsystems; reactions are grouped by the subsystem or pathway that their identifiers have in BiGG, VMH, KEGG or MetaCyc, so a group may be only a fragment of its pathway.

- 2-formamido-N(1)-(5-O-phospho-beta-D-ribosyl)acetamidine + ATP <-> 5-amino-1-(5-phospho-beta-D-ribosyl)imidazole + H(+) + ADP + phosphate in the generic compartment 1. mnxr108734 (EC 6.3.3.1), encoded by ADE1;YALI0F21010g.
- GMP + diphosphate + 2 H(+) + AMP + L-glutamate <-> XMP + L-glutamine + ATP + H2O in the generic compartment 1. mnxr188149 (EC 6.3.5.2), encoded by GUA1;YALI0B16104g.
- orotidine 5'-phosphate + H(+) <-> UMP + CO2 in the generic compartment 1. mnxr188594 (EC 4.1.1.23), encoded by URA3;YALI0E26741g.
- orotidine 5'-phosphate + diphosphate <-> 5-phospho-alpha-D-ribose 1-diphosphate + orotate in the generic compartment 1. mnxr188600 (EC 2.4.2.10), encoded by URA5;YALI0F21527g.
- IMP + GTP + L-aspartate + 2 H(+) <-> GDP + N6-(1,2-Dicarboxyethyl)-AMP + phosphate in the generic compartment 1. mnxr192666 (EC 6.3.4.4), encoded by YALI0E28963g.

Genes: ADE1;YALI0F21010g, GUA1;YALI0B16104g, URA3;YALI0E26741g, URA5;YALI0F21527g, YALI0E28963g